bin_38 (hariszaf/microbetag): Alternate Carbon, Levulinate Metabolism
Organism: an organism or community that the file does not name
7 reactions and 1 gene.
The model file names no subsystems; reactions are grouped by the subsystem or pathway that their identifiers have in BiGG, VMH, KEGG or MetaCyc, so a group may be only a fragment of its pathway.

- 4 Oxopentanoate + ATP + CoA => 4 Oxopentanoyl CoA + AMP + Diphosphate in the cytosol. Levulinate CoA ligase, no gene assigned.
- 4 Oxopentanoyl CoA + H+ + NADH => 4 Hydroxypentanoyl CoA + NAD+ in the cytosol. 4 Oxopentanoyl CoA 4 dehydrogenase (NAD), encoded by bin_38_peg_2287.
- 4 Hydroxypentanoyl CoA + ATP => 4 Phosphooxypentanoyl CoA + ADP + H+ in the cytosol. 4 Hydroxypentanoyl CoA kinase, no gene assigned.
- 4 Phosphooxypentanoyl CoA => 3 Pentenoyl CoA + Phosphate in the cytosol. 4 (Phosphooxy pentanoyl CoA mutase, no gene assigned.
- 3 Pentenoyl CoA <=> 2 Pentenoyl CoA in the cytosol. 4 (Phosphooxy pentanoyl CoA mutase, no gene assigned.
- 2 Pentenoyl CoA + H2O => 3-Hydroxypentoyl-CoA in the cytosol. 4 (Phosphooxy pentanoyl CoA mutase, no gene assigned.
- 4 Oxopentanoyl CoA + H+ + NADPH => 4 Hydroxypentanoyl CoA + NADP+ in the cytosol. 4 Oxopentanoyl CoA 4 dehydrogenase (NADP), encoded by bin_38_peg_2287.